Tryptophan metabolism in Selenomonas ruminantium L14
Subsystem of AGORA2 Selenomonas ruminantium L14, a genome-scale metabolic model of Selenomonas ruminantium L14, version 2.01. It holds 8 reactions and 7 genes.

- chorismate + L-glutamine → anthranilate + L-glutamate + proton + Pyruvate in the cytosol. anthranilate synthase (EC 4.1.3.27), encoded by Selenomonas_ruminantium_L14__.RAST.CDS.2169 and Selenomonas_ruminantium_L14__.RAST.CDS.2170.
- anthranilate + 5-Phospho-alpha-D-ribose 1-diphosphate → Diphosphate + N-(5-Phospho-D-ribosyl)anthranilate in the cytosol. anthranilate phosphoribosyltransferase (EC 2.4.2.18), encoded by Selenomonas_ruminantium_L14__.RAST.CDS.3278.
- N-(5-Phospho-D-ribosyl)anthranilate ⇌ 1-(2-Carboxyphenylamino)-1-deoxy-D-ribulose 5-phosphate in the cytosol. phosphoribosylanthranilate isomerase (EC 5.3.1.24), encoded by Selenomonas_ruminantium_L14__.RAST.CDS.2083.
- 1-(2-Carboxyphenylamino)-1-deoxy-D-ribulose 5-phosphate + proton → C-(3-Indolyl)-glycerol 3-phosphate + Carbon dioxide + Water in the cytosol. indole-3-glycerol-phosphate synthase (EC 4.1.1.48), encoded by Selenomonas_ruminantium_L14__.RAST.CDS.3277.
- C-(3-Indolyl)-glycerol 3-phosphate + L-serine → Glyceraldehyde 3-phosphate + Water + L-tryptophan in the cytosol. tryptophan synthase (indoleglycerol phosphate) (EC 4.2.1.20), encoded by Selenomonas_ruminantium_L14__.RAST.CDS.3275 and Selenomonas_ruminantium_L14__.RAST.CDS.3276.
- C-(3-Indolyl)-glycerol 3-phosphate ⇌ Glyceraldehyde 3-phosphate + Indole in the cytosol. (1S,2R)-1-C-(indol-3-yl)glycerol 3-phosphate (EC 4.2.1.20), encoded by Selenomonas_ruminantium_L14__.RAST.CDS.3275 and Selenomonas_ruminantium_L14__.RAST.CDS.3276.
- Indole + L-serine → Water + L-tryptophan in the cytosol. tryptophan synthase (indole) (EC 4.2.1.122, 4.2.1.20), encoded by Selenomonas_ruminantium_L14__.RAST.CDS.3276 and Selenomonas_ruminantium_L14__.RAST.CDS.3275.
- chorismate + Ammonium → anthranilate + Water + proton + Pyruvate in the cytosol. anthranilate synthase 2 (EC 4.1.3.27), encoded by Selenomonas_ruminantium_L14__.RAST.CDS.2169 and Selenomonas_ruminantium_L14__.RAST.CDS.2170.